KBase model GCF_000300295.3: Oxidative Phosphorylation
Organism: Piscirickettsia salmonis LF-89 = ATCC VR-1361
3 reactions and 16 genes.
The model file names no subsystems; reactions are grouped by the subsystem or pathway that their identifiers have in BiGG, VMH, KEGG or MetaCyc, so a group may be only a fragment of its pathway.

reaction | equation | compartment | EC | gene rule | PMID
hydrogenase (ubiquinone-8: 2 protons) | 2 H+ [cytosol] + H2 [cytosol] + Ubiquinone-8 [cytosol] → 2 H+ [extracellular space] + Ubiquinol-8 [cytosol] | several | 1.18.99.1 | PSLF89_RS08405 and PSLF89_RS06495 | -
succinate dehyrdogenase | FADH2 + Ubiquinone-8 → FAD + H+ + Ubiquinol-8 | cytosol | - | (PSLF89_RS02035 and PSLF89_RS02030) or PSLF89_RS02020 or PSLF89_RS02025 | -
cytochrome oxidase bd (menaquinol-8: 2 protons) | 0.5 O2 [cytosol] + 2 H+ [cytosol] + Menaquinol 8 [cytosol] → H2O [cytosol] + 2 H+ [extracellular space] + Menaquinone 8 [cytosol] | several | - | (PSLF89_RS00215 and PSLF89_RS07245) or (PSLF89_RS08405 and PSLF89_RS06495) or (PSLF89_RS07255 and PSLF89_RS00225) or (PSLF89_RS08400 and PSLF89_RS06490) or PSLF89_RS02020 or (PSLF89_RS00230 and PSLF89_RS07260) or (PSLF89_RS07250 and PSLF89_RS00220) | -

Genes: PSLF89_RS08405, PSLF89_RS06495, PSLF89_RS02035, PSLF89_RS02030, PSLF89_RS02020, PSLF89_RS02025, PSLF89_RS00215, PSLF89_RS07245, PSLF89_RS07255, PSLF89_RS00225, PSLF89_RS08400, PSLF89_RS06490, PSLF89_RS00230, PSLF89_RS07260, PSLF89_RS07250, PSLF89_RS00220